Toluene degradation in an organism or community that the file does not name
Subsystem of 1496.6001.PATRIC.KEGGprot.bhi (csbl/cdifficile_diet_interactions), a genome-scale metabolic model of an organism or community that the file does not name. It holds 7 reactions and 4 genes.
The model file names no subsystems; reactions are grouped by the subsystem or pathway that their identifiers have in BiGG, VMH, KEGG or MetaCyc, so a group may be only a fragment of its pathway.
The model names genes by KEGG entries, such as mgy:MGMSRv2__3679. These are probably homologs, not this organism's own genes.

reaction | equation | compartment | EC | gene rule | PMID
Dienelactone Hydrolase | 2-Chloro-5-methyl-cis-dienelactone + H2O ⇌ 2-Chloro-5-methylmaleylacetate + H+ | cytosol | 3.1.1.45 | mgy:MGMSRv2__3679 or pla:Plav_2252 | -
Dienelactone Hydrolase | 3-Chloro-2-methylmaleylacetate + H+ → 3-Chloro-2-methyldienelactone + H2O | cytosol | 3.1.1.45 | mgy:MGMSRv2__3679 or pla:Plav_2252 | -
4-Methylmuconolactone lyase (decyclizing) | 4-Methylmuconolactone → H+ + 3-Methyl-cis,cis-muconate | cytosol | 5.5.1.1, 5.5.1.7 | bkw:BkAM31D_16425 | -
muconate cycloisomerase | 3-Methyl-cis,cis-muconate + H+ ⇌ 3-Methylmuconolactone | cytosol | 5.5.1.1 | bkw:BkAM31D_16425 | -
Toluene,NADPH:oxogen oxidoreductase (2-hydroxylating) | Toluol + NADPH + O2 + H+ → o-Cresol + H2O + NADP | cytosol | 1.14.13.7 | marj:MARI_05380 | -
o-Cresol,NADPH:oxogen oxidoreductase (2-hydroxylating) | NADPH + O2 + H+ + o-Cresol → 3-Methylcatechol + H2O + NADP | cytosol | 1.14.13.7 | marj:MARI_05380 | -
4-Hydroxybenzaldehyde:NADP+ oxidoreductase | p-Hydroxybenzaldehyde + H2O + NADP ⇌ NADPH + 2 H+ + 4-Hydroxybenzoate | cytosol | 1.2.1.7 | - | -